AGORA2 Streptococcus mutans TCI 256: Glycerophospholipid metabolism
Organism: Streptococcus mutans TCI 256
129 reactions and 37 genes.

- 14-methyl-hexa-decanoyl-ACP + CoA <=> acyl carrier protein + fa12coa,Anteiso-C17:0 CoA Anteisoheptadecanoyl-CoA in the cytosol. 14-methyl-hexa-decanoyl-ACP[acyl-carrier-protein] transferase (EC 2.3.1.180), encoded by KAU_RS0106030 or WP_002304427.1 or KAU_RS0107825 or KAU_RS0106070.
- 2-methylbutanoyl-CoA(4-) + acyl carrier protein <=> 2-methylbutanoyl-ACP,2-methylbutyryl-ACP + CoA in the cytosol. 2-methylbutanoyl-CoA[acyl-carrier-protein] transferase (EC 2.3.1.180), encoded by KAU_RS0106070 or KAU_RS0107825 or WP_002304427.1 or KAU_RS0106030.
- 12-methyl-tetra-decanoyl-ACP + CoA <=> acyl carrier protein + fa4coa,Anteiso-C15:0 CoA Anteisopentadecanoyl-CoA in the cytosol. 12-methyl-tetra-decanoyl-ACP[acyl-carrier-protein] transferase (EC 2.3.1.180), encoded by KAU_RS0107825 or KAU_RS0106070 or WP_002304427.1 or KAU_RS0106030.
- acyl carrier protein + isobutyryl-CoA(4-) <=> 2-methylpropionyl-ACP,isobutyryl-ACP + CoA in the cytosol. 2-methylpropionyl-CoA[acyl-carrier-protein] transferase (EC 2.3.1.180), encoded by KAU_RS0106030 or WP_002304427.1 or KAU_RS0106070 or KAU_RS0107825.
- 14-methyl-pentadecanoyl-ACP + CoA <=> acyl carrier protein + fa6coa,Iso-C16:0 CoA Isohexadecanoyl-CoA in the cytosol. 14-methyl-pentadecanoyl-ACP[acyl-carrier-protein] transferase (EC 2.3.1.180), encoded by KAU_RS0106070 or KAU_RS0107825 or KAU_RS0106030 or WP_002304427.1.
- 15-methyl-hexa-decanoyl-ACP + CoA <=> acyl carrier protein + fa11coa, Iso-C17:0 CoA Isoheptadecanoyl-CoA in the cytosol. 15-methyl-hexa-decanoyl-ACP[acyl-carrier-protein] transferase (EC 2.3.1.180), encoded by WP_002304427.1 or KAU_RS0106030 or KAU_RS0107825 or KAU_RS0106070.
- 13-methyl-tetra-decanoyl-ACP + CoA <=> acyl carrier protein + fa3coa,Iso-C15:0 CoA Isopentadecanoyl-CoA in the cytosol. 13-methyl-tetra-decanoyl-ACP[acyl-carrier-protein] transferase (EC 2.3.1.180), encoded by KAU_RS0106070 or KAU_RS0107825 or KAU_RS0106030 or WP_002304427.1.
- 12-methyl-tridecanoyl-ACP + CoA <=> acyl carrier protein + fa1coa,Iso-C14:0 CoA Isotetradecanoyl-CoA in the cytosol. 12-methyl-tridecanoyl-ACP[acyl-carrier-protein] transferase (EC 2.3.1.180), encoded by KAU_RS0107825 or KAU_RS0106070 or KAU_RS0106030 or WP_002304427.1.
- acyl carrier protein + Isovaleryl-CoA <=> 3-methylbutanoyl-ACP,isovaleryl-ACP + CoA in the cytosol. 3-methylbutanoyl-CoA[acyl-carrier-protein] transferase (EC 2.3.1.180), encoded by KAU_RS0106030 or WP_002304427.1 or KAU_RS0106070 or KAU_RS0107825.
- CoA + Palmitoyl-ACP (n-C16:0ACP) <=> acyl carrier protein + Palmitoyl-CoA (n-C16:0CoA) in the cytosol. hexadecanoyl-ACP[acyl-carrier-protein] transferase (EC 2.3.1.180), encoded by WP_002304427.1 or KAU_RS0106030 or KAU_RS0107825 or KAU_RS0106070.
- CoA + Octadecanoyl-ACP (n-C18:0ACP) <=> acyl carrier protein + Stearoyl-CoA (n-C18:0CoA) in the cytosol. stearyl-ACP[acyl-carrier-protein] transferase (EC 2.3.1.180), encoded by KAU_RS0107825 or KAU_RS0106070 or WP_002304427.1 or KAU_RS0106030.
- CoA + Myristoyl-ACP (n-C14:0ACP) <=> acyl carrier protein + Tetradecanoyl-CoA (n-C14:0CoA) in the cytosol. tetradecanoyl-ACP[acyl-carrier-protein] transferase (EC 2.3.1.180), encoded by KAU_RS0107825 or KAU_RS0106070 or KAU_RS0106030 or WP_002304427.1.
- 1-tetradecanoyl-sn-glycerol 3-phosphate + Tetradecanoyl-CoA (n-C14:0CoA) => CoA + 1,2-ditetradecanoyl-sn-glycerol 3-phosphate in the cytosol. myristoyl-1-acylglycerol-3-phosphate O-acyltransferase (EC 2.3.1.51), encoded by KAU_RS0102815 or WP_002265384.1.
- CTP + H+ + 1,2-ditetradecanoyl-sn-glycerol 3-phosphate => CDP-1,2-ditetradecanoylglycerol + Diphosphate in the cytosol. CDP-diacylglycerol synthetase (n-C14:0) (EC 2.7.7.41), encoded by WP_019320142.1 or KAU_RS0107965.
- CDP-1,2-ditetradecanoylglycerol + Glycerol 3-phosphate => CMP + H+ + Phosphatidylglycerophosphate (ditetradecanoyl, n-C14:0) in the cytosol. Phosphatidylglycerol synthase (n-C14:0) (EC 2.7.8.5), encoded by KAU_RS0109555 or WP_002262451.1.
- H2O + Phosphatidylglycerophosphate (ditetradecanoyl, n-C14:0) => Phosphatidylglycerol (ditetradecanoyl, n-C14:0) + phosphate in the cytosol. phosphatidylglycerol phosphate phosphatase (n-C14:0) (EC 3.1.3.27), encoded by KAU_RS0104035.
- 2 Phosphatidylglycerol (ditetradecanoyl, n-C14:0) <=> cardiolipin (tetratetradecanoyl, n-C14:0) + Glycerol in the cytosol. myristoyl-cardiolipin synthase (EC 2.7.8.-), encoded by KAU_RS0104425.
- 2 Phosphatidylglycerol (dihexadecanoyl, n-C16:0) <=> cardiolipin (tetrahexadecanoyl, n-C16:0) + Glycerol in the cytosol. palmitoyl-cardiolipin synthase (EC 2.7.8.-), encoded by KAU_RS0104425.
- 2 Phosphatidylglycerol (dioctadecanoyl, n-C18:0) <=> cardiolipin (tetraoctadecanoyl, n-C18:0) + Glycerol in the cytosol. stearoyl-cardiolipin synthase (EC 2.7.8.-), encoded by KAU_RS0104425.
- 2 Phosphatidylglycerol (12-methyl-tetradecanoyl, anteiso-C15) <=> cardiolipin (12-methyl-tetradecanoyl, anteiso-C15) + Glycerol in the cytosol. anteisopentadecanoyl-cardiolipin synthase (EC 2.7.8.-), encoded by KAU_RS0104425.
- 2 Phosphatidylglycerol (14-methyl-hexadecanoyl, anteiso-C17) <=> cardiolipin (14-methyl-hexadecanoyl, anteiso-C17) + Glycerol in the cytosol. anteisoheptadecanoyl-cardiolipin synthase (EC 2.7.8.-), encoded by KAU_RS0104425.
- 2 Phosphatidylglycerol (12-methyltridecanoyl, iso-C14) <=> cardiolipin (12-methyl-tridecanoyl, iso-C14) + Glycerol in the cytosol. isotetradecanoyl-cardiolipin synthase (EC 2.7.8.-), encoded by KAU_RS0104425.
- 2 Phosphatidylglycerol (13-methyltetradecanoyl, iso-C15) <=> cardiolipin (13-methyl-tetradecanoyl, iso-C15) + Glycerol in the cytosol. isopentadecanoyl-cardiolipin synthase (EC 2.7.8.-), encoded by KAU_RS0104425.
- 2 Phosphatidylglycerol (14-methylpentadecanoyl, iso-C16) <=> cardiolipin (14-methyl-pentadecanoyl, iso-C16) + Glycerol in the cytosol. isohexadecanoyl-cardiolipin synthase (EC 2.7.8.-), encoded by KAU_RS0104425.
- 2 Phosphatidylglycerol (15-methyl-hexadecanoyl, iso-C17) <=> cardiolipin (15-methyl-hexadecanoyl, iso-C17) + Glycerol in the cytosol. isoheptadecanoyl-cardiolipin synthase (EC 2.7.8.-), encoded by KAU_RS0104425.
- Glycerol + NAD+ => glycerone + H+ + NADH in the cytosol. Glycerol dehydrogenase (EC 1.1.1.6), encoded by (KAU_RS0105920 or I6L88_RS03000 [WP_002263718.1] or KAU_RS0102215 or I6L88_RS06615 [WP_002263029.1]) or (KAU_RS0102215 or KAU_RS0105920 or I6L88_RS03000 [WP_002263718.1] or I6L88_RS06615 [WP_002263029.1]).
- 1-octadecanoyl-sn-glycerol 3-phosphate + Stearoyl-CoA (n-C18:0CoA) => CoA + 1,2-dioctadecanoyl-sn-glycerol 3-phosphate in the cytosol. stearoyl-1-acylglycerol-3-phosphate O-acyltransferase (EC 2.3.1.51), encoded by KAU_RS0102815 or WP_002265384.1.
- CTP + H+ + 1,2-dioctadecanoyl-sn-glycerol 3-phosphate => CDP-1,2-dioctadecanoylglycerol + Diphosphate in the cytosol. CDP-diacylglycerol synthetase (n-C18:0) (EC 2.7.7.41), encoded by WP_019320142.1 or KAU_RS0107965.
- CDP-1,2-dioctadecanoylglycerol + Glycerol 3-phosphate => CMP + H+ + Phosphatidylglycerophosphate (dioctadecanoyl, n-C18:0) in the cytosol. Phosphatidylglycerol synthase (n-C18:0) (EC 2.7.8.5), encoded by KAU_RS0109555 or WP_002262451.1.
- H2O + Phosphatidylglycerophosphate (dioctadecanoyl, n-C18:0) => Phosphatidylglycerol (dioctadecanoyl, n-C18:0) + phosphate in the cytosol. phosphatidylglycerol phosphate phosphatase (n-C18:0) (EC 3.1.3.27), encoded by KAU_RS0104035.
- CDP-1,2-dioctadecanoylglycerol + L-serine => CMP + H+ + phosphatidylserine (dioctadecanoyl, n-C18:0) in the cytosol. Phosphatidylserine syntase (n-C18:0) (EC 2.7.8.8), no gene assigned.
- H+ + phosphatidylserine (dioctadecanoyl, n-C18:0) => CO2 + phosphatidylethanolamine (dioctadecanoyl, n-C18:0) in the cytosol. Phosphatidylserine decarboxylase (n-C18:0) (EC 4.1.1.65), no gene assigned.
- H2O + 1,2-dioctadecanoyl-sn-glycerol 3-phosphate => 1,2-Diacyl-sn-glycerol (dioctadecanoyl, n-C18:0) + phosphate in the cytosol. Phosphatidate phosphatase (n-C18:0) (EC 3.1.3.4), no gene assigned.
- 1,2-Diacyl-sn-glycerol (dioctadecanoyl, n-C18:0) + ATP => ADP + H+ + 1,2-dioctadecanoyl-sn-glycerol 3-phosphate in the cytosol. diacylglycerol kinase (n-C18:0) (EC 2.7.1.107), encoded by I6L88_RS02015 [WP_002262954.1] or KAU_RS0107235.
- 1-hexadecanoyl-sn-glycerol 3-phosphate + Palmitoyl-CoA (n-C16:0CoA) => CoA + 1,2-dihexadecanoyl-sn-glycerol 3-phosphate in the cytosol. palmitoyl-1-acylglycerol-3-phosphate O-acyltransferase (EC 2.3.1.51), encoded by WP_002265384.1 or KAU_RS0102815.
- CTP + H+ + 1,2-dihexadecanoyl-sn-glycerol 3-phosphate => CDP-1,2-dihexadecanoylglycerol + Diphosphate in the cytosol. CDP-diacylglycerol synthetase (n-C16:0) (EC 2.7.7.41), encoded by KAU_RS0107965 or WP_019320142.1.
- CDP-1,2-dihexadecanoylglycerol + Glycerol 3-phosphate => CMP + H+ + Phosphatidylglycerophosphate (dihexadecanoyl, n-C16:0) in the cytosol. Phosphatidylglycerol synthase (n-C16:0) (EC 2.7.8.5), encoded by KAU_RS0109555 or WP_002262451.1.
- H2O + Phosphatidylglycerophosphate (dihexadecanoyl, n-C16:0) => Phosphatidylglycerol (dihexadecanoyl, n-C16:0) + phosphate in the cytosol. phosphatidylglycerol phosphate phosphatase (n-C16:0) (EC 3.1.3.27), encoded by KAU_RS0104035.
- 1-isotetradecanoyl-sn-glycerol 3-phosphate (12-methyl-tridecanoyl, iso-C14) + fa1coa,Iso-C14:0 CoA Isotetradecanoyl-CoA => CoA + H+ + 1,2-diisotetradecanoyl-sn-glycerol 3-phosphate (12-methyl-tridecanoyl, iso-C14) in the cytosol. isotetradecanoyl-1-acylglycerol-3-phosphate O-acyltransferase (EC 2.3.1.51), encoded by KAU_RS0102815 or WP_002265384.1.
- CTP + H+ + 1,2-diisotetradecanoyl-sn-glycerol 3-phosphate (12-methyl-tridecanoyl, iso-C14) => CDP-1,2-diisotetradecanoylglycerol (12-methyl-tridecanoyl, iso-C14) + Diphosphate in the cytosol. isotetradecanoyl-phosphatidate cytidylyltransferase (EC 2.7.7.41), encoded by KAU_RS0107965 or WP_019320142.1.
- CDP-1,2-diisotetradecanoylglycerol (12-methyl-tridecanoyl, iso-C14) + Glycerol 3-phosphate => CMP + H+ + Phosphatidylglycerophosphate (12-methyltridecanoyl, iso-C14) in the cytosol. isotetradecanoyl-CDPdiacylglycerolsn-glycerol-3-phosphate 3-phosphatidyltransferase (EC 2.7.8.5), encoded by KAU_RS0109555 or WP_002262451.1.
- H2O + Phosphatidylglycerophosphate (12-methyltridecanoyl, iso-C14) => Phosphatidylglycerol (12-methyltridecanoyl, iso-C14) + phosphate in the cytosol. isotetradecanoyl-Phosphatidylglycerophosphate phosphohydrolase (EC 3.1.3.27), encoded by KAU_RS0104035.
- Glycerol 3-phosphate + H+ + fa1coa,Iso-C14:0 CoA Isotetradecanoyl-CoA => 1-isotetradecanoyl-sn-glycerol 3-phosphate (12-methyl-tridecanoyl, iso-C14) + CoA in the cytosol. isotetradecanoyl-glycerol-3-phosphate O-acyltransferase (EC 2.3.1.15), encoded by WP_019313272.1 or (KAU_RS0105475 and KAU_RS0100155).
- 1-isopentadecanoyl-sn-glycerol 3-phosphate (13-methyl-tetradecanoyl, iso-C15) + fa3coa,Iso-C15:0 CoA Isopentadecanoyl-CoA => CoA + H+ + 1,2-diisopentadecanoyl-sn-glycerol 3-phosphate (13-methyl-tetradecanoyl, iso-C15) in the cytosol. isopentadecanoyl-1-acylglycerol-3-phosphate O-acyltransferase (EC 2.3.1.51), encoded by WP_002265384.1 or KAU_RS0102815.
- CTP + H+ + 1,2-diisopentadecanoyl-sn-glycerol 3-phosphate (13-methyl-tetradecanoyl, iso-C15) => CDP-1,2-diisopentadecanoylglycerol (13-methyl-tetradecanoyl, iso-C15) + Diphosphate in the cytosol. isopentadecanoyl-phosphatidate cytidylyltransferase (EC 2.7.7.41), encoded by KAU_RS0107965 or WP_019320142.1.
- CDP-1,2-diisopentadecanoylglycerol (13-methyl-tetradecanoyl, iso-C15) + Glycerol 3-phosphate => CMP + H+ + Phosphatidylglycerophosphate (13-methyltetradecanoyl, iso-C15) in the cytosol. isopentadecanoyl-CDPdiacylglycerolsn-glycerol-3-phosphate 3-phosphatidyltransferase (EC 2.7.8.5), encoded by WP_002262451.1 or KAU_RS0109555.
- H2O + Phosphatidylglycerophosphate (13-methyltetradecanoyl, iso-C15) => Phosphatidylglycerol (13-methyltetradecanoyl, iso-C15) + phosphate in the cytosol. isopentadecanoyl-Phosphatidylglycerophosphate phosphohydrolase (EC 3.1.3.27), encoded by KAU_RS0104035.
- Glycerol 3-phosphate + H+ + fa3coa,Iso-C15:0 CoA Isopentadecanoyl-CoA => 1-isopentadecanoyl-sn-glycerol 3-phosphate (13-methyl-tetradecanoyl, iso-C15) + CoA in the cytosol. isopentadecanoyl-glycerol-3-phosphate O-acyltransferase (EC 2.3.1.15), encoded by WP_019313272.1 or (KAU_RS0100155 and KAU_RS0105475).
- 1-isoheptadecanoyl-sn-glycerol 3-phosphate (15-methyl-hexadecanoyl, iso-C17) + fa11coa, Iso-C17:0 CoA Isoheptadecanoyl-CoA => CoA + 1,2-diisoheptadecanoyl-sn-glycerol 3-phosphate (15-methyl-hexadecanoyl, iso-C17) in the cytosol. isoheptadecanoyl-1-acylglycerol-3-phosphate O-acyltransferase (EC 2.3.1.51), encoded by KAU_RS0102815 or WP_002265384.1.
- CTP + H+ + 1,2-diisoheptadecanoyl-sn-glycerol 3-phosphate (15-methyl-hexadecanoyl, iso-C17) => CDP-1,2-diisoheptadecanoylglycerol (15-methyl-hexadecanoyl, iso-C17) + Diphosphate in the cytosol. isoheptadecanoyl-phosphatidate cytidylyltransferase (EC 2.7.7.41), encoded by KAU_RS0107965 or WP_019320142.1.
- CDP-1,2-diisoheptadecanoylglycerol (15-methyl-hexadecanoyl, iso-C17) + Glycerol 3-phosphate => CMP + H+ + Phosphatidylglycerophosphate (15-methyl-hexadecanoyl, iso-C17) in the cytosol. isoheptadecanoyl-CDPdiacylglycerolsn-glycerol-3-phosphate 3-phosphatidyltransferase (EC 2.7.8.5), encoded by KAU_RS0109555 or WP_002262451.1.
- H2O + Phosphatidylglycerophosphate (15-methyl-hexadecanoyl, iso-C17) => Phosphatidylglycerol (15-methyl-hexadecanoyl, iso-C17) + phosphate in the cytosol. isoheptadecanoyl-Phosphatidylglycerophosphate phosphohydrolase (EC 3.1.3.27), encoded by KAU_RS0104035.
- CDP-1,2-diisoheptadecanoylglycerol (15-methyl-hexadecanoyl, iso-C17) + L-serine => CMP + H+ + Phosphatidylserine (15-methyl-hexadecanoyl, iso-C17) in the cytosol. isoheptadecanoyl-CDPdiacylglycerol-serine O-phosphatidyltransferase (EC 2.7.8.8), no gene assigned.
- H+ + Phosphatidylserine (15-methyl-hexadecanoyl, iso-C17) => CO2 + Phosphatidylethanolamine (15-methyl-hexadecanoyl, iso-C17) in the cytosol. isoheptadecanoyl-phosphatidylserine decarboxylase (EC 4.1.1.65), no gene assigned.
- H2O + 1,2-diisoheptadecanoyl-sn-glycerol 3-phosphate (15-methyl-hexadecanoyl, iso-C17) => 1,2-Diisoheptadecanoyl-sn-glycerol + phosphate in the cytosol. isoheptadecanoyl-phosphatidic acid phosphatase (EC 3.1.3.4), no gene assigned.
- 1,2-Diisoheptadecanoyl-sn-glycerol + ATP => ADP + H+ + 1,2-diisoheptadecanoyl-sn-glycerol 3-phosphate (15-methyl-hexadecanoyl, iso-C17) in the cytosol. isoheptadecanoyl-Diacylglycerol kinase (EC 2.7.1.107), encoded by I6L88_RS02015 [WP_002262954.1] or KAU_RS0107235.
- Glycerol 3-phosphate + fa11coa, Iso-C17:0 CoA Isoheptadecanoyl-CoA => 1-isoheptadecanoyl-sn-glycerol 3-phosphate (15-methyl-hexadecanoyl, iso-C17) + CoA in the cytosol. isoheptadecanoyl-glycerol-3-phosphate O-acyltransferase (EC 2.3.1.15), encoded by WP_019313272.1 or (KAU_RS0100155 and KAU_RS0105475).
- 1-isohexadecanoyl-sn-glycerol 3-phosphate (14-methyl-pentadecanoyl, iso-C16) + fa6coa,Iso-C16:0 CoA Isohexadecanoyl-CoA => CoA + H+ + 1,2-diisohexadecanoyl-sn-glycerol 3-phosphate (14-methyl-pentadecanoyl, iso-C16) in the cytosol. isohexadecanoyl-1-acylglycerol-3-phosphate O-acyltransferase (EC 2.3.1.51), encoded by KAU_RS0102815 or WP_002265384.1.
- CTP + H+ + 1,2-diisohexadecanoyl-sn-glycerol 3-phosphate (14-methyl-pentadecanoyl, iso-C16) => CDP-1,2-diisohexadecanoylglycerol (14-methyl-pentadecanoyl, iso-C16) + Diphosphate in the cytosol. isohexadecanoyl-phosphatidate cytidylyltransferase (EC 2.7.7.41), encoded by KAU_RS0107965 or WP_019320142.1.
- CDP-1,2-diisohexadecanoylglycerol (14-methyl-pentadecanoyl, iso-C16) + Glycerol 3-phosphate => CMP + H+ + Phosphatidylglycerophosphate (14-methylpentadecanoyl, iso-C16) in the cytosol. isohexadecanoyl-CDPdiacylglycerolsn-glycerol-3-phosphate 3-phosphatidyltransferase (EC 2.7.8.5), encoded by KAU_RS0109555 or WP_002262451.1.
- H2O + Phosphatidylglycerophosphate (14-methylpentadecanoyl, iso-C16) => Phosphatidylglycerol (14-methylpentadecanoyl, iso-C16) + phosphate in the cytosol. isohexadecanoyl-Phosphatidylglycerophosphate phosphohydrolase (EC 3.1.3.27), encoded by KAU_RS0104035.
- Glycerol 3-phosphate + H+ + fa6coa,Iso-C16:0 CoA Isohexadecanoyl-CoA => 1-isohexadecanoyl-sn-glycerol 3-phosphate (14-methyl-pentadecanoyl, iso-C16) + CoA in the cytosol. isohexadecanoyl-glycerol-3-phosphate O-acyltransferase (EC 2.3.1.15), encoded by WP_019313272.1 or (KAU_RS0105475 and KAU_RS0100155).
- 1-anteisopentadecanoyl-sn-glycerol 3-phosphate (12-methyl-tetradecanoyl, anteiso-C15) + fa4coa,Anteiso-C15:0 CoA Anteisopentadecanoyl-CoA => CoA + H+ + 1,2-dianteisopentadecanoyl-sn-glycerol 3-phosphate (12-methyl-tetradecanoyl, anteiso-C15) in the cytosol. anteisopentadecanoyl-1-acylglycerol-3-phosphate O-acyltransferase (EC 2.3.1.51), encoded by WP_002265384.1 or KAU_RS0102815.
- CTP + H+ + 1,2-dianteisopentadecanoyl-sn-glycerol 3-phosphate (12-methyl-tetradecanoyl, anteiso-C15) => CDP-1,2-dianteisopentadecanoylglycerol (12-methyl-tetradecanoyl, anteiso-C15) + Diphosphate in the cytosol. anteisopentadecanoyl-phosphatidate cytidylyltransferase (EC 2.7.7.41), encoded by WP_019320142.1 or KAU_RS0107965.
- CDP-1,2-dianteisopentadecanoylglycerol (12-methyl-tetradecanoyl, anteiso-C15) + Glycerol 3-phosphate => CMP + H+ + Phosphatidylglycerophosphate (12-methyl-tetradecanoyl, anteiso-C15) in the cytosol. anteisopentadecanoyl-CDPdiacylglycerolsn-glycerol-3-phosphate 3-phosphatidyltransferase (EC 2.7.8.5), encoded by KAU_RS0109555 or WP_002262451.1.
- H2O + Phosphatidylglycerophosphate (12-methyl-tetradecanoyl, anteiso-C15) => Phosphatidylglycerol (12-methyl-tetradecanoyl, anteiso-C15) + phosphate in the cytosol. anteisopentadecanoyl-Phosphatidylglycerophosphate phosphohydrolase (EC 3.1.3.27), encoded by KAU_RS0104035.
- fa4coa,Anteiso-C15:0 CoA Anteisopentadecanoyl-CoA + Glycerol 3-phosphate + H+ => 1-anteisopentadecanoyl-sn-glycerol 3-phosphate (12-methyl-tetradecanoyl, anteiso-C15) + CoA in the cytosol. anteisopentadecanoyl-glycerol-3-phosphate O-acyltransferase (EC 2.3.1.15), encoded by WP_019313272.1 or (KAU_RS0100155 and KAU_RS0105475).
- 1-anteisoheptadecanoyl-sn-glycerol 3-phosphate (14-methyl-hexadecanoyl, anteiso-C17) + fa12coa,Anteiso-C17:0 CoA Anteisoheptadecanoyl-CoA => CoA + 1,2-dianteisoheptadecanoyl-sn-glycerol 3-phosphate (14-methyl-hexadecanoyl, anteiso-C17) in the cytosol. anteisoheptadecanoyl-1-acylglycerol-3-phosphate O-acyltransferase (EC 2.3.1.51), encoded by WP_002265384.1 or KAU_RS0102815.
- CTP + H+ + 1,2-dianteisoheptadecanoyl-sn-glycerol 3-phosphate (14-methyl-hexadecanoyl, anteiso-C17) => CDP-1,2-dianteisoheptadecanoylglycerol (14-methyl-hexadecanoyl, anteiso-C17) + Diphosphate in the cytosol. anteisoheptadecanoyl-phosphatidate cytidylyltransferase (EC 2.7.7.41), encoded by WP_019320142.1 or KAU_RS0107965.
- CDP-1,2-dianteisoheptadecanoylglycerol (14-methyl-hexadecanoyl, anteiso-C17) + Glycerol 3-phosphate => CMP + H+ + Phosphatidylglycerophosphate (14-methyl-hexadecanoyl, anteiso-C17) in the cytosol. anteisoheptadecanoyl-CDPdiacylglycerolsn-glycerol-3-phosphate 3-phosphatidyltransferase (EC 2.7.8.5), encoded by KAU_RS0109555 or WP_002262451.1.
- H2O + Phosphatidylglycerophosphate (14-methyl-hexadecanoyl, anteiso-C17) => Phosphatidylglycerol (14-methyl-hexadecanoyl, anteiso-C17) + phosphate in the cytosol. anteisoheptadecanoyl-Phosphatidylglycerophosphate phosphohydrolase (EC 3.1.3.27), encoded by KAU_RS0104035.
- CDP-1,2-dianteisoheptadecanoylglycerol (14-methyl-hexadecanoyl, anteiso-C17) + L-serine => CMP + H+ + Phosphatidylserine (14-methyl-hexadecanoyl, anteiso-C17) in the cytosol. anteisoheptadecanoyl-CDPdiacylglycerol-serine O-phosphatidyltransferase (EC 2.7.8.8), no gene assigned.
- H+ + Phosphatidylserine (14-methyl-hexadecanoyl, anteiso-C17) => CO2 + Phosphatidylethanolamine (14-methyl-hexadecanoyl, anteiso-C17) in the cytosol. anteisoheptadecanoyl-phosphatidylserine decarboxylase (EC 4.1.1.65), no gene assigned.
- H2O + 1,2-dianteisoheptadecanoyl-sn-glycerol 3-phosphate (14-methyl-hexadecanoyl, anteiso-C17) => 1,2-Dianteisoheptadecanoyl-sn-glycerol + phosphate in the cytosol. anteisoheptadecanoyl-phosphatidic acid phosphatase (EC 3.1.3.4), no gene assigned.
- 1,2-Dianteisoheptadecanoyl-sn-glycerol + UDPglucose <=> H+ + Monoglucosyl-1,2 dianteisoheptadecanoylglycerol + UDP in the cytosol. anteisoheptadecanoyl-UDP-glucosyltransferase (monoglucosyl), no gene assigned.
- Monoglucosyl-1,2 dianteisoheptadecanoylglycerol + UDPglucose <=> Diglucosyl-1,2 dianteisoheptadecanoylglycerol + H+ + UDP in the cytosol. anteisoheptadecanoyl-UDP-glucosyltransferase (diglucosyl), no gene assigned.
- 1,2-Dianteisoheptadecanoyl-sn-glycerol + ATP => ADP + H+ + 1,2-dianteisoheptadecanoyl-sn-glycerol 3-phosphate (14-methyl-hexadecanoyl, anteiso-C17) in the cytosol. anteisoheptadecanoyl-Diacylglycerol kinase (EC 2.7.1.107), encoded by KAU_RS0107235 or I6L88_RS02015 [WP_002262954.1].
- fa12coa,Anteiso-C17:0 CoA Anteisoheptadecanoyl-CoA + Glycerol 3-phosphate => 1-anteisoheptadecanoyl-sn-glycerol 3-phosphate (14-methyl-hexadecanoyl, anteiso-C17) + CoA in the cytosol. anteisoheptadecanoyl-glycerol-3-phosphate O-acyltransferase (EC 2.3.1.15), encoded by WP_019313272.1 or (KAU_RS0100155 and KAU_RS0105475).
- Acetyl-CoA + H2O + 2,3,4,5-Tetrahydrodipicolinate <=> N Acetyl L 2 amino 6 oxopimelate + CoA in the cytosol. apolipoprotein N acyl transferase (EC 2.3.1.-), encoded by WP_002273478.1 or KAU_RS0101380.
- 1,2-Diacyl-sn-glycerol (didodecanoyl, n-C12:0) + ATP => ADP + H+ + 1,2-didodecanoyl-sn-glycerol 3-phosphate in the cytosol. diacylglycerol kinase (n-C12:0) (EC 2.7.1.107), encoded by KAU_RS0107235 or I6L88_RS02015 [WP_002262954.1].
- CTP + H+ + 1,2-didodecanoyl-sn-glycerol 3-phosphate => CDP-1,2-didodecanoylglycerol + Diphosphate in the cytosol. CDP-diacylglycerol synthetase (n-C12:0) (EC 2.7.7.41), encoded by KAU_RS0107965 or WP_019320142.1.
- CDP-1,2-didodecanoylglycerol + Glycerol 3-phosphate => CMP + H+ + Phosphatidylglycerophosphate (didodecanoyl, n-C12:0) in the cytosol. Phosphatidylglycerol synthase (n-C12:0) (EC 2.7.8.5), encoded by KAU_RS0109555 or WP_002262451.1.
- H2O + Phosphatidylglycerophosphate (didodecanoyl, n-C12:0) => Phosphatidylglycerol (didodecanoyl, n-C12:0) + phosphate in the cytosol. phosphatidylglycerol phosphate phosphatase (n-C14:0) (EC 3.1.3.27), encoded by KAU_RS0104035.
- 1,2-Diacyl-sn-glycerol (ditetradecanoyl, n-C14:0) + ATP => ADP + H+ + 1,2-ditetradecanoyl-sn-glycerol 3-phosphate in the cytosol. diacylglycerol kinase (n-C14:0) (EC 2.7.1.107), encoded by KAU_RS0107235 or I6L88_RS02015 [WP_002262954.1].
- 1,2-Diacyl-sn-glycerol (ditetradec-7-enoyl, n-C14:1) + ATP => ADP + H+ + 1,2-ditetradec-7-enoyl-sn-glycerol 3-phosphate in the cytosol. diacylglycerol kinase (n-C14:1) (EC 2.7.1.107), encoded by I6L88_RS02015 [WP_002262954.1] or KAU_RS0107235.
- CTP + H+ + 1,2-ditetradec-7-enoyl-sn-glycerol 3-phosphate => CDP-1,2-ditetradec-7-enoylglycerol + Diphosphate in the cytosol. CDP-diacylglycerol synthetase (n-C14:1) (EC 2.7.7.41), encoded by WP_019320142.1 or KAU_RS0107965.
- CDP-1,2-ditetradec-7-enoylglycerol + Glycerol 3-phosphate => CMP + H+ + Phosphatidylglycerophosphate (ditetradec-7-enoyl, n-C14:1) in the cytosol. Phosphatidylglycerol synthase (n-C14:1) (EC 2.7.8.5), encoded by KAU_RS0109555 or WP_002262451.1.
- H2O + Phosphatidylglycerophosphate (ditetradec-7-enoyl, n-C14:1) => Phosphatidylglycerol (ditetradec-7-enoyl, n-C14:1) + phosphate in the cytosol. phosphatidylglycerol phosphate phosphatase (n-C14:1) (EC 3.1.3.27), encoded by KAU_RS0104035.
- 1,2-Diacyl-sn-glycerol (dihexadecanoyl, n-C16:0) + ATP => ADP + H+ + 1,2-dihexadecanoyl-sn-glycerol 3-phosphate in the cytosol. diacylglycerol kinase (n-C16:0) (EC 2.7.1.107), encoded by KAU_RS0107235 or I6L88_RS02015 [WP_002262954.1].
- 1,2-Diacyl-sn-glycerol (dihexadec-9-enoyl, n-C16:1) + ATP => ADP + H+ + 1,2-dihexadec-9-enoyl-sn-glycerol 3-phosphate in the cytosol. diacylglycerol kinase (n-C16:1) (EC 2.7.1.107), encoded by I6L88_RS02015 [WP_002262954.1] or KAU_RS0107235.
- CTP + H+ + 1,2-dihexadec-9-enoyl-sn-glycerol 3-phosphate => CDP-1,2-dihexadec-9-enoylglycerol + Diphosphate in the cytosol. CDP-diacylglycerol synthetase (n-C16:1) (EC 2.7.7.41), encoded by KAU_RS0107965 or WP_019320142.1.
- CDP-1,2-dihexadec-9-enoylglycerol + Glycerol 3-phosphate => CMP + H+ + Phosphatidylglycerophosphate (dihexadec-9-enoyl, n-C16:1) in the cytosol. Phosphatidylglycerol synthase (n-C16:1) (EC 2.7.8.5), encoded by KAU_RS0109555 or WP_002262451.1.
- H2O + Phosphatidylglycerophosphate (dihexadec-9-enoyl, n-C16:1) => Phosphatidylglycerol (dihexadec-9-enoyl, n-C16:1) + phosphate in the cytosol. phosphatidylglycerol phosphate phosphatase (n-C16:1) (EC 3.1.3.27), encoded by KAU_RS0104035.
- 1,2-Diacyl-sn-glycerol (dioctadec-11-enoyl, n-C18:1) + ATP => ADP + H+ + 1,2-dioctadec-11-enoyl-sn-glycerol 3-phosphate in the cytosol. diacylglycerol kinase (n-C18:1) (EC 2.7.1.107), encoded by I6L88_RS02015 [WP_002262954.1] or KAU_RS0107235.
- CTP + H+ + 1,2-dioctadec-11-enoyl-sn-glycerol 3-phosphate => CDP-1,2-dioctadec-11-enoylglycerol + Diphosphate in the cytosol. CDP-diacylglycerol synthetase (n-C18:1) (EC 2.7.7.41), encoded by WP_019320142.1 or KAU_RS0107965.
- CDP-1,2-dioctadec-11-enoylglycerol + Glycerol 3-phosphate => CMP + H+ + Phosphatidylglycerophosphate (dioctadec-11-enoyl, n-C18:1) in the cytosol. Phosphatidylglycerol synthase (n-C18:1) (EC 2.7.8.5), encoded by WP_002262451.1 or KAU_RS0109555.
- H2O + Phosphatidylglycerophosphate (dioctadec-11-enoyl, n-C18:1) => Phosphatidylglycerol (dioctadec-11-enoyl, n-C18:1) + phosphate in the cytosol. phosphatidylglycerol phosphate phosphatase (n-C18:1) (EC 3.1.3.27), encoded by KAU_RS0104035.
- (2-Aminoethyl)phosphonate + CTP + H+ => CMP-2-aminoethylphosphonate + Diphosphate in the cytosol. Ethanolamine-Phosphate Cytidylyltransferase (EC 2.7.7.14), encoded by KAU_RS0108030.
- sn-Glycero-3-phosphocholine + H2O => Choline + Glycerol 3-phosphate + H+ in the cytosol. Glycerophosphodiester Phosphodiesterase (Glycerophosphocholine) (EC 3.1.4.2, 3.1.4.46), encoded by KAU_RS0106185 or WP_002264577.1 or KAU_RS0103290.
- Choline + NADP+ <=> betaine aldehyde + H+ + NADPH in the cytosol. Choline dehydrogenase (NADP), encoded by KAU_RS0108300 or KAU_RS0100660.
- ATP + Choline => ADP + choline phosphate(1-) + H+ in the cytosol. Choline Kinase (EC 2.7.1.32), encoded by WP_002265109.1 or KAU_RS0100820.
- Dodecanoyl-ACP (n-C12:0ACP) + Glycerol 3-phosphate => 1-acyl-sn-glycerol 3-phosphate(2-) + acyl carrier protein in the cytosol. glycerol-3-phosphate acyltransferase (C12:0) (EC 2.3.1.15), encoded by WP_019313272.1 or (KAU_RS0105475 and KAU_RS0100155).
- 1-acyl-sn-glycerol 3-phosphate(2-) + Dodecanoyl-ACP (n-C12:0ACP) => acyl carrier protein + 1,2-didodecanoyl-sn-glycerol 3-phosphate in the cytosol. 1-tetradecanoyl-sn-glycerol 3-phosphate O-acyltransferase (n-C12:0) (EC 2.3.1.51), encoded by WP_002265384.1 or KAU_RS0102815.
- Glycerol 3-phosphate + Myristoyl-ACP (n-C14:0ACP) => 1-tetradecanoyl-sn-glycerol 3-phosphate + acyl carrier protein in the cytosol. glycerol-3-phosphate acyltransferase (C14:0) (EC 2.3.1.15), encoded by WP_019313272.1 or (KAU_RS0100155 and KAU_RS0105475).
- 1-tetradecanoyl-sn-glycerol 3-phosphate + Myristoyl-ACP (n-C14:0ACP) => acyl carrier protein + 1,2-ditetradecanoyl-sn-glycerol 3-phosphate in the cytosol. 1-tetradecanoyl-sn-glycerol 3-phosphate O-acyltransferase (n-C14:0) (EC 2.3.1.51), encoded by WP_002265384.1 or KAU_RS0102815.
- Glycerol 3-phosphate + cis-tetradec-7-enoyl-[acyl-carrier protein] (n-C14:1) => 1-tetradec-7-enoyl-sn-glycerol 3-phosphate + acyl carrier protein in the cytosol. glycerol-3-phosphate acyltransferase (C14:1) (EC 2.3.1.15), encoded by WP_019313272.1 or (KAU_RS0100155 and KAU_RS0105475).
- 1-tetradec-7-enoyl-sn-glycerol 3-phosphate + cis-tetradec-7-enoyl-[acyl-carrier protein] (n-C14:1) => acyl carrier protein + 1,2-ditetradec-7-enoyl-sn-glycerol 3-phosphate in the cytosol. 1-tetradec-7-enoyl-sn-glycerol 3-phosphate O-acyltransferase (n-C14:1) (EC 2.3.1.51), encoded by KAU_RS0102815 or WP_002265384.1.
- Glycerol 3-phosphate + Palmitoyl-ACP (n-C16:0ACP) => 1-hexadecanoyl-sn-glycerol 3-phosphate + acyl carrier protein in the cytosol. glycerol-3-phosphate acyltransferase (C16:0) (EC 2.3.1.15), encoded by WP_019313272.1 or (KAU_RS0105475 and KAU_RS0100155).
- 1-hexadecanoyl-sn-glycerol 3-phosphate + Palmitoyl-ACP (n-C16:0ACP) => acyl carrier protein + 1,2-dihexadecanoyl-sn-glycerol 3-phosphate in the cytosol. 1-hexadecanoyl-sn-glycerol 3-phosphate O-acyltransferase (n-C16:0) (EC 2.3.1.51), encoded by KAU_RS0102815 or WP_002265384.1.
- Glycerol 3-phosphate + cis-hexadec-9-enoyl-[acyl-carrier protein] (n-C16:1) => 1-hexadec-9-enoyl-sn-glycerol 3-phosphate + acyl carrier protein in the cytosol. glycerol-3-phosphate acyltransferase (C16:1) (EC 2.3.1.15), encoded by WP_019313272.1 or (KAU_RS0100155 and KAU_RS0105475).
- 1-hexadec-9-enoyl-sn-glycerol 3-phosphate + cis-hexadec-9-enoyl-[acyl-carrier protein] (n-C16:1) => acyl carrier protein + 1,2-dihexadec-9-enoyl-sn-glycerol 3-phosphate in the cytosol. 1-hexadec-7-enoyl-sn-glycerol 3-phosphate O-acyltransferase (n-C16:1) (EC 2.3.1.51), encoded by KAU_RS0102815 or WP_002265384.1.
- Glycerol 3-phosphate + Octadecanoyl-ACP (n-C18:0ACP) => 1-octadecanoyl-sn-glycerol 3-phosphate + acyl carrier protein in the cytosol. glycerol-3-phosphate acyltransferase (C18:0) (EC 2.3.1.15), encoded by WP_019313272.1 or (KAU_RS0105475 and KAU_RS0100155).
- 1-octadecanoyl-sn-glycerol 3-phosphate + Octadecanoyl-ACP (n-C18:0ACP) => acyl carrier protein + 1,2-dioctadecanoyl-sn-glycerol 3-phosphate in the cytosol. 1-octadecanoyl-sn-glycerol 3-phosphate O-acyltransferase (n-C18:0) (EC 2.3.1.51), encoded by KAU_RS0102815 or WP_002265384.1.
- Glycerol 3-phosphate + cis-octadec-11-enoyl-[acyl-carrier protein] (n-C18:1) => 1-octadec-11-enoyl-sn-glycerol 3-phosphate + acyl carrier protein in the cytosol. glycerol-3-phosphate acyltransferase (C18:1) (EC 2.3.1.15), encoded by WP_019313272.1 or (KAU_RS0100155 and KAU_RS0105475).
- 1-octadec-11-enoyl-sn-glycerol 3-phosphate + cis-octadec-11-enoyl-[acyl-carrier protein] (n-C18:1) => acyl carrier protein + 1,2-dioctadec-11-enoyl-sn-glycerol 3-phosphate in the cytosol. 1-octadec-7-enoyl-sn-glycerol 3-phosphate O-acyltransferase (n-C18:1) (EC 2.3.1.51), encoded by KAU_RS0102815 or WP_002265384.1.
- CTP + Glycerol 3-phosphate + H+ => CDPglycerol + Diphosphate in the cytosol. glycerol-3-phosphate cytidylyltransferase (EC 2.7.7.39), no gene assigned.
- Glycerol 3-phosphate + NAD+ <=> Dihydroxyacetone phosphate + H+ + NADH in the cytosol. Glycerol-3-Phosphate Dehydrogenase (NAD) (EC 1.1.1.94), encoded by KAU_RS0101410 or KAU_RS0101410.
- Acyl coenzyme A + Dihydroxyacetone phosphate <=> 1-acylglycerone 3-phosphate(2-) + CoA + H+ in the cytosol. Acyl-CoA:glycerone-phosphate O-acyltransferase, encoded by KAU_RS0106555 or metA [WP_002267181.1].
- Glycerol 3-phosphate + NADP+ => Dihydroxyacetone phosphate + H+ + NADPH in the cytosol. glycerol-3-phosphate dehydrogenase (NADP) (EC 1.1.1.94), encoded by KAU_RS0101410 or KAU_RS0101410.
- Glycerol 3-phosphate + Ubiquinone-8 => Dihydroxyacetone phosphate + Ubiquinol-8 in the cytosol. glycerol-3-phosphate dehydrogenase (ubiquinone-8) (EC 1.1.99.5), encoded by WP_019319888.1.
- FAD + Glycerol 3-phosphate => Dihydroxyacetone phosphate + FADH2 in the cytosol. glycerol 3 phosphate dehydrogenase FAD (EC 1.1.5.3), encoded by WP_019319888.1.
- sn-Glycero-3-phosphoethanolamine + H2O => Ethanolamine + Glycerol 3-phosphate + H+ in the cytosol. Glycerophosphodiester phosphodiesterase (Glycerophosphoethanolamine) (EC 3.1.4.46), encoded by KAU_RS0103290 or WP_002264577.1 or KAU_RS0106185.
- Glycerophosphoglycerol + H2O => Glycerol 3-phosphate + Glycerol + H+ in the cytosol. Glycerophosphodiester phosphodiesterase (Glycerophosphoglycerol) (EC 3.1.4.46), encoded by KAU_RS0106185 or WP_002264577.1 or KAU_RS0103290.
- 1,2-Dianteisopentadecanoyl-sn-glycerol + ATP => ADP + H+ + 1,2-dianteisopentadecanoyl-sn-glycerol 3-phosphate (12-methyl-tetradecanoyl, anteiso-C15) in the cytosol. anteisopentadecanoyl-Diacylglycerol kinase (EC 2.7.1.107), encoded by KAU_RS0107235 or I6L88_RS02015 [WP_002262954.1].
- 1,2-Diisohexadecanoyl-sn-glycerol + ATP => ADP + H+ + 1,2-diisohexadecanoyl-sn-glycerol 3-phosphate (14-methyl-pentadecanoyl, iso-C16) in the cytosol. isohexadecanoyl-Diacylglycerol kinase (EC 2.7.1.107), encoded by I6L88_RS02015 [WP_002262954.1] or KAU_RS0107235.
- 1,2-Diisopentadecanoyl-sn-glycerol + ATP => ADP + H+ + 1,2-diisopentadecanoyl-sn-glycerol 3-phosphate (13-methyl-tetradecanoyl, iso-C15) in the cytosol. isopentadecanoyl-Diacylglycerol kinase (EC 2.7.1.107), encoded by I6L88_RS02015 [WP_002262954.1] or KAU_RS0107235.
- 1,2-Diisotetradecanoyl-sn-glycerol + ATP => ADP + H+ + 1,2-diisotetradecanoyl-sn-glycerol 3-phosphate (12-methyl-tridecanoyl, iso-C14) in the cytosol. isotetradecanoyl-Diacylglycerol kinase (EC 2.7.1.107), encoded by I6L88_RS02015 [WP_002262954.1] or KAU_RS0107235.
- CTP + O-phosphonatoethanaminium(1-) + H+ => CDP-ethanolamine(1-) + Diphosphate in the cytosol. Phosphoethanolamine Cytidyltransferase (EC 2.7.7.14), encoded by KAU_RS0108030.
- 1-alkyl 2-acylglycerol + CDP-ethanolamine(1-) + H+ => 1-alkyl 2-acylglycerol 3-phosphoethanolamine + CMP + H2O in the cytosol. Alkyl Acylglycerol Phosphoethanolamine Transferase, encoded by WP_002265282.1 or KAU_RS0102035.